A KEGG organism pathway
Organism: Leptospira cinconiae (Prokaryotes > Bacteria > Spirochaetota > Leptospira)
Genes are placed on KEGG's reference pathway by orthology. The organism may not use every step.
Only part of this genome's gene assignments is listed here.

Reaction sequence 1 (genes listed for only part of it):
(1) Cob(II)yrinate a,c diamide => Adenosyl cobyrinate a,c diamide. 2 ATP + 2 Cob(II)yrinate a,c diamide + [Reduced NADPH---hemoprotein reductase] <=> 2 Triphosphate + 2 Adenosyl cobyrinate a,c diamide + [Oxidized NADPH---hemoprotein reductase] (R12184, EC 2.5.1.17). Catalysed by cob(I)alamin adenosyltransferase: cobO (AB3N61_06945).
(2) Adenosyl cobyrinate a,c diamide => Adenosyl cobyrinate hexaamide. Reaction R05225.
(3) Adenosyl cobyrinate hexaamide => Adenosyl cobinamide. ATP + Adenosyl cobyrinate hexaamide + (R)-1-Aminopropan-2-ol <=> ADP + Orthophosphate + Adenosyl cobinamide (R07302, EC 6.3.1.10). Catalysed by adenosylcobinamide-phosphate synthase: cbiB (AB3N61_06915).
(4) Adenosyl cobinamide => Adenosyl cobinamide phosphate. Adenosyl cobinamide + ATP <=> Adenosyl cobinamide phosphate + ADP (R05221, EC 2.7.1.156). Catalysed by adenosylcobinamide kinase / adenosylcobinamide-phosphate guanylyltransferase: cobU (AB3N61_06925). Alternatively: Adenosyl cobinamide + GTP <=> Adenosyl cobinamide phosphate + GDP (R06558, EC 2.7.1.156). Catalysed by adenosylcobinamide kinase / adenosylcobinamide-phosphate guanylyltransferase: cobU.
- Alternative to steps 3-4: Adenosyl cobyrinate hexaamide => Adenosyl cobinamide phosphate. Adenosyl cobyrinate hexaamide + D-1-Aminopropan-2-ol O-phosphate + ATP <=> Adenosyl cobinamide phosphate + ADP + Orthophosphate (R06529, EC 6.3.1.10). Catalysed by adenosylcobinamide-phosphate synthase: cbiB.
(5) Adenosyl cobinamide phosphate => Adenosine-GDP-cobinamide. Adenosyl cobinamide phosphate + GTP <=> Adenosine-GDP-cobinamide + Diphosphate (R05222, EC 2.7.7.62). Catalysed by adenosylcobinamide kinase / adenosylcobinamide-phosphate guanylyltransferase: cobU.
(6) New starting compound: Dimethylbenzimidazole => N1-(5-Phospho-alpha-D-ribosyl)-5,6-dimethylbenzimidazole. Nicotinate D-ribonucleotide + Dimethylbenzimidazole <=> Nicotinate + N1-(5-Phospho-alpha-D-ribosyl)-5,6-dimethylbenzimidazole + H+ (R04148, EC 2.4.2.21). Catalysed by nicotinate-nucleotide--dimethylbenzimidazole phosphoribosyltransferase: cobT (AB3N61_16430).
(7) N1-(5-Phospho-alpha-D-ribosyl)-5,6-dimethylbenzimidazole => alpha-Ribazole. Reaction R04594.
(8) Adenosine-GDP-cobinamide + alpha-Ribazole => Cobamide coenzyme. Reaction R05223.

Reaction sequence 2:
(1) Pimeloyl-[acyl-carrier protein] => 8-Amino-7-oxononanoate. Pimeloyl-[acyl-carrier protein] + L-Alanine <=> 8-Amino-7-oxononanoate + Acyl-carrier protein + CO2 (R10124, EC 2.3.1.47). Catalysed by 8-amino-7-oxononanoate synthase: AB3N61_08195.
(2) New starting compound: Pimeloyl-CoA => 8-Amino-7-oxononanoate. Pimeloyl-CoA + L-Alanine <=> 8-Amino-7-oxononanoate + CoA + CO2 (R03210, EC 2.3.1.47). Catalysed by 8-amino-7-oxononanoate synthase: AB3N61_08195.
(3) 8-Amino-7-oxononanoate => 7,8-Diaminononanoate. S-Adenosyl-L-methionine + 8-Amino-7-oxononanoate <=> S-Adenosyl-4-methylthio-2-oxobutanoate + 7,8-Diaminononanoate (R03231, EC 2.6.1.62). Catalysed by adenosylmethionine---8-amino-7-oxononanoate aminotransferase: bioA (AB3N61_08205).
(4) 7,8-Diaminononanoate => Dethiobiotin. ATP + 7,8-Diaminononanoate + CO2 <=> ADP + Orthophosphate + Dethiobiotin (R03182, EC 6.3.3.3). Catalysed by dethiobiotin synthetase: bioD (AB3N61_08200).
(5) Dethiobiotin => Biotin. Dethiobiotin + Sulfur donor + 2 S-Adenosyl-L-methionine + 2 e- + 2 H+ <=> Biotin + 2 L-Methionine + 2 5'-Deoxyadenosine (R01078, EC 2.8.1.6). Catalysed by biotin synthase: bioB (AB3N61_08210).

Reaction sequence 3:
(1) Octanoyl-[acp] => [Lipoyl-carrier protein E2]-N6-octanoyl-L-lysine. Octanoyl-[acp] + Lipoyl-carrier protein E2 <=> [Lipoyl-carrier protein E2]-N6-octanoyl-L-lysine + Acyl-carrier protein (R12427, EC 2.3.1.181). Catalysed by lipoyl(octanoyl) transferase: lipB (AB3N61_10605).
(2) [Lipoyl-carrier protein E2]-N6-octanoyl-L-lysine => Enzyme N6-(dihydrolipoyl)lysine. [Lipoyl-carrier protein E2]-N6-octanoyl-L-lysine + [Fe-S] cluster scaffold protein carrying a [4Fe-4S]2+ cluster + 2 S-Adenosyl-L-methionine + 2 Reduced [2Fe-2S] ferredoxin + 8 H+ <=> Enzyme N6-(dihydrolipoyl)lysine + [Fe-S] cluster scaffold protein + 2 Hydrogen sulfide + 4 Fe2+ + 2 L-Methionine + 2 5'-Deoxyadenosine + 2 Oxidized [2Fe-2S] ferredoxin (R12423, EC 2.8.1.8). Catalysed by lipoyl synthase: lipA (AB3N61_09570).
(3) From the substrate of step 1: Octanoyl-[acp] => [Glycine cleavage system H]-N6-octanoyl-L-lysine. Octanoyl-[acp] + Glycine cleavage system H <=> [Glycine cleavage system H]-N6-octanoyl-L-lysine + Acyl-carrier protein (R12428, EC 2.3.1.181). Catalysed by lipoyl(octanoyl) transferase: lipB.
(4) [Glycine cleavage system H]-N6-octanoyl-L-lysine => Dihydrolipoylprotein. [Glycine cleavage system H]-N6-octanoyl-L-lysine + [Fe-S] cluster scaffold protein carrying a [4Fe-4S]2+ cluster + 2 S-Adenosyl-L-methionine + 2 Reduced [2Fe-2S] ferredoxin + 8 H+ <=> Dihydrolipoylprotein + [Fe-S] cluster scaffold protein + 2 Hydrogen sulfide + 4 Fe2+ + 2 L-Methionine + 2 5'-Deoxyadenosine + 2 Oxidized [2Fe-2S] ferredoxin (R12424, EC 2.8.1.8). Catalysed by lipoyl synthase: lipA.

Reaction sequence 4 (genes listed for only part of it):
(1) L-Valine <=> 3-Methyl-2-oxobutanoic acid. Reaction R01214.
(2) 3-Methyl-2-oxobutanoic acid => 2-Dehydropantoate. 5,10-Methylenetetrahydrofolate + 3-Methyl-2-oxobutanoic acid + H2O <=> Tetrahydrofolate + 2-Dehydropantoate (R01226, EC 2.1.2.11). Catalysed by 3-methyl-2-oxobutanoate hydroxymethyltransferase: panB (AB3N61_01515).
(3) 2-Dehydropantoate => (R)-Pantoate. Reaction R02472.
(4) New starting compound: L-Aspartate => beta-Alanine. L-Aspartate <=> beta-Alanine + CO2 (R00489, EC 4.1.1.11). Catalysed by aspartate 1-decarboxylase: panD (AB3N61_10615).
(5) (R)-Pantoate + beta-Alanine => Pantothenate. ATP + (R)-Pantoate + beta-Alanine <=> AMP + Diphosphate + Pantothenate (R02473, EC 6.3.2.1). Catalysed by pantoate--beta-alanine ligase: panC (AB3N61_07445).

Reaction sequence 5 (genes listed for only part of it):
(1) L-Glutamate => L-Glutamyl-tRNA(Glu). tRNA(Glu) + L-Glutamate + ATP <=> L-Glutamyl-tRNA(Glu) + Diphosphate + AMP (R05578, EC 6.1.1.17). Catalysed by glutamyl-tRNA synthetase: gltX (AB3N61_16395).
(2) L-Glutamyl-tRNA(Glu) => (S)-4-Amino-5-oxopentanoate. Reaction R04109.
(3) (S)-4-Amino-5-oxopentanoate => 5-Aminolevulinate. 5-Aminolevulinate <=> (S)-4-Amino-5-oxopentanoate (R02272, EC 5.4.3.8). Catalysed by glutamate-1-semialdehyde 2,1-aminomutase: AB3N61_13635, AB3N61_17115.
(4) 5-Aminolevulinate => Porphobilinogen. 2 5-Aminolevulinate <=> Porphobilinogen + 2 H2O (R00036, EC 4.2.1.24). Catalysed by porphobilinogen synthase: hemB (AB3N61_17110).
(5) Porphobilinogen => Hydroxymethylbilane. Reaction R00084.
(6) Hydroxymethylbilane => Uroporphyrinogen III. Reaction R03165.
(7) Uroporphyrinogen III => Coproporphyrinogen III. Reaction R03197.
(8) Coproporphyrinogen III => Protoporphyrinogen IX. Coproporphyrinogen III + 2 S-Adenosyl-L-methionine <=> Protoporphyrinogen IX + 2 CO2 + 2 L-Methionine + 2 5'-Deoxyadenosine (R06895, EC 1.3.98.3). Catalysed by oxygen-independent coproporphyrinogen III oxidase: hemN (AB3N61_17135).
(9) Protoporphyrinogen IX => Protoporphyrin. Protoporphyrinogen IX + 3 Oxygen <=> Protoporphyrin + 3 Hydrogen peroxide (R03222, EC 1.3.3.4). Catalysed by protoporphyrinogen/coproporphyrinogen III oxidase: hemG (AB3N61_17145).
(10) Protoporphyrin => Heme. Protoporphyrin + Fe2+ <=> Heme + 2 H+ (R00310, EC 4.98.1.1). Catalysed by protoporphyrin/coproporphyrin ferrochelatase: hemH (AB3N61_17165).

Reaction sequence 6 (genes listed for only part of it):
(1) Uroporphyrinogen III => Precorrin 2. 2 S-Adenosyl-L-methionine + Uroporphyrinogen III <=> 2 S-Adenosyl-L-homocysteine + Precorrin 2 (R03194, EC 2.1.1.107). Catalysed by uroporphyrin-III C-methyltransferase / precorrin-2 dehydrogenase / sirohydrochlorin ferrochelatase: cobA (AB3N61_16285); uroporphyrin-III C-methyltransferase: cobA (AB3N61_16505).
(2) Precorrin 2 => Precorrin 3A. S-Adenosyl-L-methionine + Precorrin 2 <=> S-Adenosyl-L-homocysteine + Precorrin 3A + H+ (R03948, EC 2.1.1.130). Catalysed by precorrin-2/cobalt-factor-2 C20-methyltransferase: cobI (AB3N61_06965).
(3) Precorrin 3A => Precorrin 3B. Reaction R05217.
(4) Precorrin 3B => Precorrin 4. S-Adenosyl-L-methionine + Precorrin 3B <=> S-Adenosyl-L-homocysteine + Precorrin 4 (R05180, EC 2.1.1.131). Catalysed by precorrin-3B C17-methyltransferase / cobalt-factor III methyltransferase: cobJ (AB3N61_06955).
(5) Precorrin 4 => Precorrin 5. S-Adenosyl-L-methionine + Precorrin 4 <=> S-Adenosyl-L-homocysteine + Precorrin 5 (R05181, EC 2.1.1.133). Catalysed by precorrin-4/cobalt-precorrin-4 C11-methyltransferase: cobM (AB3N61_06950).
(6) Precorrin 5 => Precorrin 6X. Reaction R05219.
(7) Precorrin 6X => Precorrin 6Y. Reaction R05150.
(8) Precorrin 6Y => Precorrin 8X. 2 S-Adenosyl-L-methionine + Precorrin 6Y <=> 2 S-Adenosyl-L-homocysteine + Precorrin 8X + CO2 (R05149, EC 2.1.1.132). Catalysed by precorrin-6B C5,15-methyltransferase / cobalt-precorrin-6B C5,C15-methyltransferase: cbiE (AB3N61_06970).
(9) Precorrin 8X => Hydrogenobyrinate. Reaction R05177.
(10) Hydrogenobyrinate => Hydrogenobyrinate a,c diamide. Hydrogenobyrinate + 2 L-Glutamine + 2 ATP + 2 H2O <=> Hydrogenobyrinate a,c diamide + 2 Orthophosphate + 2 L-Glutamate + 2 ADP (R05224, EC 6.3.5.9). Catalysed by cobyrinic acid a,c-diamide synthase: AB3N61_06940.
(11) Hydrogenobyrinate a,c diamide => Cob(II)yrinate a,c diamide. Reaction R05227.

Reaction sequence 7 (genes listed for only part of it):
(1) L-Glutamine => Carbamoyl phosphate. 2 ATP + L-Glutamine + HCO3- + H2O <=> 2 ADP + Orthophosphate + L-Glutamate + Carbamoyl phosphate (R00575, EC 6.3.5.5). Catalysed by carbamoyl-phosphate synthase large subunit: carB (AB3N61_04680); carbamoyl-phosphate synthase small subunit: carA (AB3N61_04870).
(2) Carbamoyl phosphate => N-Carbamoyl-L-aspartate. Carbamoyl phosphate + L-Aspartate <=> Orthophosphate + N-Carbamoyl-L-aspartate (R01397, EC 2.1.3.2). Catalysed by aspartate carbamoyltransferase catalytic subunit: pyrB (AB3N61_11745).
(3) N-Carbamoyl-L-aspartate => (S)-Dihydroorotate. Reaction R01993.
(4) (S)-Dihydroorotate => Orotate. (S)-Dihydroorotate + Quinone <=> Orotate + Hydroquinone (R01868, EC 1.3.5.2). Catalysed by dihydroorotate dehydrogenase: AB3N61_00450.
(5) Orotate + 5-Phospho-alpha-D-ribose 1-diphosphate => Orotidine 5'-phosphate. Orotidine 5'-phosphate + Diphosphate <=> Orotate + 5-Phospho-alpha-D-ribose 1-diphosphate (R01870, EC 2.4.2.10). Catalysed by orotate phosphoribosyltransferase: pyrE (AB3N61_05695).
(6) Orotidine 5'-phosphate => UMP. Orotidine 5'-phosphate <=> UMP + CO2 (R00965, EC 4.1.1.23). Catalysed by orotidine-5'-phosphate decarboxylase: pyrF (AB3N61_18820).

Reaction sequence 8 (genes listed for only part of it):
(1) L-Glutamyl-tRNA(Glu) => (S)-4-Amino-5-oxopentanoate. Reaction R04109.
(2) (S)-4-Amino-5-oxopentanoate => 5-Aminolevulinate. Reaction R02272 (AB3N61_13635, AB3N61_17115), as in step 3 of reaction sequence 5.
(3) 5-Aminolevulinate => Porphobilinogen. Reaction R00036 (hemB), as in step 4 of reaction sequence 5.
(4) Porphobilinogen => Hydroxymethylbilane. Reaction R00084.
(5) Hydroxymethylbilane => Uroporphyrinogen III. Reaction R03165.
(6) Uroporphyrinogen III => Precorrin 2. Reaction R03194 (cobA), as in step 1 of reaction sequence 6.
(7) Precorrin 2 => Sirohydrochlorin. Precorrin 2 + NAD+ <=> Sirohydrochlorin + NADH + H+ (R03947, EC 1.3.1.76). Catalysed by uroporphyrin-III C-methyltransferase / precorrin-2 dehydrogenase / sirohydrochlorin ferrochelatase: cobA.
(8) Sirohydrochlorin => Siroheme. Siroheme + 2 H+ <=> Fe2+ + Sirohydrochlorin (R02864, EC 4.99.1.4). Catalysed by uroporphyrin-III C-methyltransferase / precorrin-2 dehydrogenase / sirohydrochlorin ferrochelatase: cobA.

Reaction sequence 9 (genes listed for only part of it):
(1) L-Aspartate => Iminoaspartate. L-Aspartate + Oxygen <=> Iminoaspartate + Hydrogen peroxide (R00481, EC 1.4.3.16). Catalysed by L-aspartate oxidase: nadB (AB3N61_05880).
(2) Iminoaspartate => Quinolinate. Quinolinate + 2 H2O + Orthophosphate <=> Iminoaspartate + Glycerone phosphate (R04292, EC 2.5.1.72). Catalysed by quinolinate synthase: nadA (AB3N61_14470).
(3) Quinolinate => Nicotinate D-ribonucleotide. Nicotinate D-ribonucleotide + Diphosphate + CO2 <=> Quinolinate + 5-Phospho-alpha-D-ribose 1-diphosphate (R03348, EC 2.4.2.19). Catalysed by nicotinate-nucleotide pyrophosphorylase (carboxylating): nadC (AB3N61_05130).
(4) Nicotinate D-ribonucleotide => Deamino-NAD+. Reaction R03005.
(5) Deamino-NAD+ => NAD+. ATP + Deamino-NAD+ + L-Glutamine + H2O <=> AMP + Diphosphate + NAD+ + L-Glutamate (R00257, EC 6.3.5.1). Catalysed by NAD+ synthase (glutamine-hydrolysing): nadE (AB3N61_10920).

Reaction sequence 10 (genes listed for only part of it):
(1) Tetrahydrofolate => 5,10-Methylenetetrahydrofolate. 5,10-Methylenetetrahydrofolate + Glycine + H2O <=> Tetrahydrofolate + L-Serine (R00945, EC 2.1.2.1). Catalysed by glycine hydroxymethyltransferase: glyA (AB3N61_12345).
(2) 5,10-Methylenetetrahydrofolate <=> 5,10-Methenyltetrahydrofolate. 5,10-Methylenetetrahydrofolate + NADP+ <=> 5,10-Methenyltetrahydrofolate + NADPH (R01220, EC 1.5.1.5). Catalysed by methylenetetrahydrofolate dehydrogenase (NADP+) / methenyltetrahydrofolate cyclohydrolase: folD (AB3N61_07510).
(3) 5,10-Methenyltetrahydrofolate <=> 10-Formyltetrahydrofolate. 5,10-Methenyltetrahydrofolate + H2O <=> 10-Formyltetrahydrofolate + H+ (R01655, EC 3.5.4.9). Catalysed by methylenetetrahydrofolate dehydrogenase (NADP+) / methenyltetrahydrofolate cyclohydrolase: folD.
(4) 10-Formyltetrahydrofolate => Tetrahydrofolate. Reaction R00943.

Reaction sequence 11 (genes listed for only part of it):
(1) Glycine + NAD+ => ADP-5-ethyl-4-methylthiazole-2-carboxylate. Reaction R12026.
(2) ADP-5-ethyl-4-methylthiazole-2-carboxylate => 2-(2-Carboxy-4-methylthiazol-5-yl)ethyl phosphate. Reaction R10711.
(3) New starting compound: Aminoimidazole ribotide => 4-Amino-2-methyl-5-(phosphooxymethyl)pyrimidine. Aminoimidazole ribotide + S-Adenosyl-L-methionine <=> 4-Amino-2-methyl-5-(phosphooxymethyl)pyrimidine + 5'-Deoxyadenosine + L-Methionine + Formate + CO (R03472, EC 4.1.99.17). Catalysed by phosphomethylpyrimidine synthase: thiC (AB3N61_03405).
(4) 4-Amino-2-methyl-5-(phosphooxymethyl)pyrimidine => 4-Amino-5-hydroxymethyl-2-methylpyrimidine diphosphate. ATP + 4-Amino-2-methyl-5-(phosphooxymethyl)pyrimidine <=> ADP + 4-Amino-5-hydroxymethyl-2-methylpyrimidine diphosphate (R04509, EC 2.7.4.7). Catalysed by hydroxymethylpyrimidine/phosphomethylpyrimidine kinase: thiD (AB3N61_16860).
(5) 4-Amino-5-hydroxymethyl-2-methylpyrimidine diphosphate + 2-(2-Carboxy-4-methylthiazol-5-yl)ethyl phosphate => Thiamin monophosphate. Reaction R10712.
(6) Thiamin monophosphate => Thiamin diphosphate. ATP + Thiamin monophosphate <=> ADP + Thiamin diphosphate (R00617, EC 2.7.4.16). Catalysed by thiamine-monophosphate kinase: thiL (AB3N61_12820).

Further reactions:
- Cobalt-sirohydrochlorin => Cobalt-factor III. Cobalt-sirohydrochlorin + S-Adenosyl-L-methionine <=> Cobalt-factor III + S-Adenosyl-L-homocysteine (R05808, EC 2.1.1.151). Catalysed by precorrin-2/cobalt-factor-2 C20-methyltransferase: cobI.
- Cobalt-factor III => Cobalt-precorrin 4. S-Adenosyl-L-methionine + Cobalt-factor III + Reduced acceptor <=> S-Adenosyl-L-homocysteine + Cobalt-precorrin 4 + Acceptor (R11580, EC 2.1.1.272). Catalysed by precorrin-3B C17-methyltransferase / cobalt-factor III methyltransferase: cobJ.
- Cobalt-precorrin 4 => Cobalt-precorrin 5A. Cobalt-precorrin 4 + S-Adenosyl-L-methionine <=> Cobalt-precorrin 5A + S-Adenosyl-L-homocysteine (R05810, EC 2.1.1.271). Catalysed by precorrin-4/cobalt-precorrin-4 C11-methyltransferase: cobM.
- Cobalt-precorrin 5A => Cobalt-precorrin 5B. Cobalt-precorrin 5A + H2O <=> Cobalt-precorrin 5B + Acetaldehyde (R07772, EC 3.7.1.12). Catalysed by cobalt-precorrin 5A hydrolase: AB3N61_06960.
- Cobalt-dihydro-precorrin 6 => Cobalt-precorrin 7. Cobalt-dihydro-precorrin 6 + S-Adenosyl-L-methionine <=> Cobalt-precorrin 7 + S-Adenosyl-L-homocysteine + CO2 (R07774, EC 2.1.1.196). Catalysed by precorrin-6B C5,15-methyltransferase / cobalt-precorrin-6B C5,C15-methyltransferase: cbiE.
- Cobalt-precorrin 7 => Cobalt-precorrin 8. Cobalt-precorrin 7 + S-Adenosyl-L-methionine <=> Cobalt-precorrin 8 + S-Adenosyl-L-homocysteine (R07775, EC 2.1.1.289). Catalysed by precorrin-6B C5,15-methyltransferase / cobalt-precorrin-6B C5,C15-methyltransferase: cbiE.
- Cobyrinate => Cob(II)yrinate a,c diamide. Cobyrinate + 2 L-Glutamine + 2 ATP + 2 H2O <=> Cob(II)yrinate a,c diamide + 2 L-Glutamate + 2 ADP + 2 Orthophosphate (R05815, EC 6.3.5.11). Catalysed by cobyrinic acid a,c-diamide synthase: AB3N61_06940.
- 3-Ketoglutaryl-[acp] methyl ester => 3-Hydroxyglutaryl-[acp] methyl ester. 3-Ketoglutaryl-[acp] methyl ester + NADPH + H+ <=> 3-Hydroxyglutaryl-[acp] methyl ester + NADP+ (R10116, EC 1.1.1.100). Catalysed by 3-oxoacyl-[acyl-carrier protein] reductase: AB3N61_16685.
- 3-Ketopimeloyl-[acp] methyl ester => 3-Hydroxypimeloyl-[acp] methyl ester. 3-Ketopimeloyl-[acp] methyl ester + NADPH + H+ <=> 3-Hydroxypimeloyl-[acp] methyl ester + NADP+ (R10120, EC 1.1.1.100). Catalysed by 3-oxoacyl-[acyl-carrier protein] reductase: AB3N61_16685.
- 5-Amino-6-(1-D-ribitylamino)uracil + L-3,4-Dihydroxybutan-2-one 4-phosphate => 6,7-Dimethyl-8-(D-ribityl)lumazine. 5-Amino-6-(1-D-ribitylamino)uracil + L-3,4-Dihydroxybutan-2-one 4-phosphate <=> 6,7-Dimethyl-8-(D-ribityl)lumazine + 2 H2O + Orthophosphate (R04457, EC 2.5.1.78). Catalysed by 6,7-dimethyl-8-ribityllumazine synthase: ribE (AB3N61_03880).
- L-Tyrosine => Iminoglycine. L-Tyrosine + S-Adenosyl-L-methionine + Reduced acceptor <=> Iminoglycine + 4-Cresol + 5'-Deoxyadenosine + L-Methionine + Acceptor (R10246, EC 4.1.99.19). Catalysed by 2-iminoacetate synthase: thiH (AB3N61_11015).
- Coproporphyrinogen III => Coproporphyrin III. Coproporphyrinogen III + 3 Oxygen <=> Coproporphyrin III + 3 Hydrogen peroxide (R04178, EC 1.3.3.15). Catalysed by protoporphyrinogen/coproporphyrinogen III oxidase: hemG.
- Coproporphyrin III => Fe-coproporphyrin III. Fe-coproporphyrin III + 2 H+ <=> Coproporphyrin III + Fe2+ (R11329, EC 4.99.1.9). Catalysed by protoporphyrin/coproporphyrin ferrochelatase: hemH.
- 6-(Hydroxymethyl)-7,8-dihydropterin => Dihydropteroate. 6-(Hydroxymethyl)-7,8-dihydropterin + 4-Aminobenzoate <=> Dihydropteroate + H2O (R03066, EC 2.5.1.15). Catalysed by dihydropteroate synthase: folP (AB3N61_00255).
- 6-Hydroxymethyl-7,8-dihydropterin diphosphate => Dihydropteroate. 6-Hydroxymethyl-7,8-dihydropterin diphosphate + 4-Aminobenzoate <=> Diphosphate + Dihydropteroate (R03067, EC 2.5.1.15). Catalysed by dihydropteroate synthase: folP.
- 2-Oxo-3-hydroxy-4-phosphobutanoate <=> O-Phospho-4-hydroxy-L-threonine. O-Phospho-4-hydroxy-L-threonine + 2-Oxoglutarate <=> 2-Oxo-3-hydroxy-4-phosphobutanoate + L-Glutamate (R05085, EC 2.6.1.52). Catalysed by phosphoserine aminotransferase: serC (AB3N61_15875).
- Pyridoxine phosphate => Pyridoxal phosphate. Pyridoxine phosphate + Oxygen <=> Hydrogen peroxide + Pyridoxal phosphate (R00278, EC 1.4.3.5). Catalysed by pyridoxamine 5'-phosphate oxidase: pdxH (AB3N61_11110).
- Pantetheine 4'-phosphate => Dephospho-CoA. ATP + Pantetheine 4'-phosphate <=> Diphosphate + Dephospho-CoA (R03035, EC 2.7.7.3). Catalysed by pantetheine-phosphate adenylyltransferase: coaD (AB3N61_16250).
- Dehypoxanthine futalosine => Cyclic dehypoxanthine futalosine. Dehypoxanthine futalosine + S-Adenosyl-L-methionine <=> Cyclic dehypoxanthine futalosine + 5'-Deoxyadenosine + L-Methionine (R08588, EC 1.21.98.1). Catalysed by cyclic dehypoxanthinyl futalosine synthase: mqnC (AB3N61_06165).
- Dephospho-CoA => CoA. ATP + Dephospho-CoA <=> ADP + CoA (R00130, EC 2.7.1.24). Catalysed by dephospho-CoA kinase: coaE (AB3N61_03375).
- 3-Aminopropanal => beta-Alanine. 3-Aminopropanal + NAD+ + H2O <=> beta-Alanine + NADH + H+ (R00904, EC 1.2.1.3). Catalysed by aldehyde dehydrogenase (NAD+): AB3N61_13470.
- 8-Amino-7-(carboxyamino)nonanoate => Dethiobiotin. 8-Amino-7-(carboxyamino)nonanoate + ATP <=> Dethiobiotin + ADP + Orthophosphate (R12934, EC 6.3.3.3). Catalysed by dethiobiotin synthetase: bioD.
- N6-(1,2-Dicarboxyethyl)-AMP => AMP. N6-(1,2-Dicarboxyethyl)-AMP <=> Fumarate + AMP (R01083, EC 4.3.2.2). Catalysed by adenylosuccinate lyase: purB (AB3N61_05150).
- UMP <=> UDP. ATP + UMP <=> ADP + UDP (R00158, EC 2.7.4.22). Catalysed by uridylate kinase: pyrH (AB3N61_11380).
- L-Glutamate => gamma-L-Glutamyl-L-cysteine. ATP + L-Glutamate + L-Cysteine <=> ADP + Orthophosphate + gamma-L-Glutamyl-L-cysteine (R00894, EC 6.3.2.2). Catalysed by glutamate---cysteine ligase: gshA (AB3N61_08045).
- Chorismate => 4-Amino-4-deoxychorismate. Chorismate + L-Glutamine <=> 4-Amino-4-deoxychorismate + L-Glutamate (R01716, EC 2.6.1.85). Catalysed by para-aminobenzoate synthetase / 4-amino-4-deoxychorismate lyase: pabB (AB3N61_00835).
- 4-Amino-4-deoxychorismate => 4-Aminobenzoate. 4-Amino-4-deoxychorismate <=> 4-Aminobenzoate + Pyruvate (R05553, EC 4.1.3.38). Catalysed by para-aminobenzoate synthetase / 4-amino-4-deoxychorismate lyase: pabB.
- Heme => Heme O. Heme + H2O + trans,trans-Farnesyl diphosphate <=> Heme O + Diphosphate (R07411, EC 2.5.1.141). Catalysed by heme o synthase: cyoE (AB3N61_16125).
- GTP => 7,8-Dihydroneopterin 3'-triphosphate. GTP + H2O <=> 7,8-Dihydroneopterin 3'-triphosphate + Formate (R00424, EC 3.5.4.16). Catalysed by GTP cyclohydrolase IA: folE (AB3N61_00620).
- 7,8-Dihydroneopterin 3'-triphosphate => 6-Pyruvoyltetrahydropterin. 7,8-Dihydroneopterin 3'-triphosphate <=> 6-Pyruvoyltetrahydropterin + Triphosphate (R04286, EC 4.2.3.12). Catalysed by 6-pyruvoyltetrahydropterin/6-carboxytetrahydropterin synthase: queD (AB3N61_15815).
- 4-Amino-5-hydroxymethyl-2-methylpyrimidine => 4-Amino-2-methyl-5-(phosphooxymethyl)pyrimidine. ATP + 4-Amino-5-hydroxymethyl-2-methylpyrimidine <=> ADP + 4-Amino-2-methyl-5-(phosphooxymethyl)pyrimidine (R03471, EC 2.7.1.49). Catalysed by hydroxymethylpyrimidine/phosphomethylpyrimidine kinase: thiD.
- 5-(2-Hydroxyethyl)-4-methylthiazole => 4-Methyl-5-(2-phosphooxyethyl)thiazole. ATP + 5-(2-Hydroxyethyl)-4-methylthiazole <=> ADP + 4-Methyl-5-(2-phosphooxyethyl)thiazole (R04448, EC 2.7.1.50). Catalysed by hydroxyethylthiazole kinase: thiM (AB3N61_07155).
- Enzyme N6-(dihydrolipoyl)lysine <=> Enzyme N6-(lipoyl)lysine. Enzyme N6-(dihydrolipoyl)lysine + NAD+ <=> Enzyme N6-(lipoyl)lysine + NADH + H+ (R07618, EC 1.8.1.4). Catalysed by dihydrolipoyl dehydrogenase: lpdA (AB3N61_06100), lpdA (AB3N61_12305).
- L-Methionine => S-Adenosyl-L-methionine. Orthophosphate + Diphosphate + S-Adenosyl-L-methionine <=> ATP + L-Methionine + H2O (R00177, EC 2.5.1.6). Catalysed by S-adenosylmethionine synthetase: metK (AB3N61_10525).
- Cob(I)alamin => Cobamide coenzyme. ATP + Cob(I)alamin <=> Triphosphate + Cobamide coenzyme (R01492, EC 2.5.1.17). Catalysed by cob(I)alamin adenosyltransferase: cobO.
- Octanoic acid => [Lipoyl-carrier protein E2]-N6-octanoyl-L-lysine. ATP + Octanoic acid + Lipoyl-carrier protein E2 <=> [Lipoyl-carrier protein E2]-N6-octanoyl-L-lysine + AMP + Diphosphate (R12429, EC 6.3.1.20). Catalysed by lipoate---protein ligase: AB3N61_12340.

Other genes on the map:
- folK (AB3N61_01510): 2-amino-4-hydroxy-6-hydroxymethyldihydropteridine diphosphokinase [K00950; EC 2.7.6.3]

Name of this pathway: Biosynthesis of cofactors - Leptospira cinconiae
KEGG pathway lcin01240
Class: Pathway map

Modules complete in this genome:
- Adenine ribonucleotide biosynthesis, IMP => ADP,ATP (M00049)
- Pantothenate biosynthesis, valine/L-aspartate => pantothenate (M00119)
- Coenzyme A biosynthesis, pantothenate => CoA (M00120)
- Cobalamin biosynthesis, cobyrinate a,c-diamide => cobalamin (M00122)
- Biotin biosynthesis, pimeloyl-ACP/CoA => biotin (M00123)
- Lipoic acid biosynthesis, plants and bacteria, octanoyl-ACP => dihydrolipoyl-E2/H (M00881)
